Nocardioides sp. T5 (Dengtongchu/Genome-metabolic-model): Anaplerotic Reactions
Organism: Nocardioides sp. T5
6 reactions and 7 genes.
The model file names no subsystems; reactions are grouped by the subsystem or pathway that their identifiers have in BiGG, VMH, KEGG or MetaCyc, so a group may be only a fragment of its pathway.

reaction | equation | compartment | EC | gene rule | PMID
Isocitrate lyase | Isocitrate => Glyoxylate + Succinate | cytosol | 4.1.3.1 | XPB93526_1 | -
Malic enzyme (NAD) | L-Malate + NAD+ => CO2 + NADH + Pyruvate | cytosol | 1.1.1.38, 1.1.1.39 | XPB94580_1 or XPB95850_1 | -
Malic enzyme (NADP) | L-Malate + NADP+ => CO2 + NADPH + Pyruvate | cytosol | 1.1.1.40 | XPB94580_1 or XPB95850_1 | -
Inorganic diphosphatase | H2O + Diphosphate => H+ + 2 Phosphate | cytosol | 3.6.1.1 | XPB92781_1 or XPB94994_1 or XPB96620_1 | -
Inorganic triphosphatase | H2O + Inorganic triphosphate => H+ + Phosphate + Diphosphate | cytosol | 3.6.1.25 | XPB92781_1 or XPB94994_1 | -
Phosphoenolpyruvate carboxykinase | ATP + Oxaloacetate => ADP + CO2 + Phosphoenolpyruvate | cytosol | 4.1.1.49 | XPB94713_1 | -